Thermotoga maritima MSB8 SEED model (ModelSEED/ProjectNotebooks): Isoprenoid Biosynthesis
Organism: Thermotoga maritima MSB8
3 reactions and 2 genes.

1. MECDPDH
   NADH + H+ + 2-C-methyl-D-erythritol2-4-cyclodiphosphate -> H2O + NAD + 1-Hydroxy-2-methyl-2-butenyl 4-diphosphate  (cytosol)
   Genes: peg.883

2. 1-hydroxy-2-methyl-2-(E)-butenyl 4-diphosphate reductase (ipdp), EC 1.17.1.2
   NADH + H+ + 1-Hydroxy-2-methyl-2-butenyl 4-diphosphate -> H2O + NAD + Isopentenyldiphosphate  (cytosol)
   Genes: peg.1427

3. 1-hydroxy-2-methyl-2-(E)-butenyl 4-diphosphate reductase (dmpp), EC 1.17.1.2
   NADH + H+ + 1-Hydroxy-2-methyl-2-butenyl 4-diphosphate -> H2O + NAD + DMAPP  (cytosol)
   Genes: peg.1427

Genes: peg.1427, peg.883